One subsystem of Gut microbiome atlas model msp_0063, a genome-scale metabolic model of Bacteroides clarus (metagenomic species pangenome msp_0063): 11 reactions.
The model file names no subsystems; reactions are grouped by the subsystem or pathway that their identifiers have in BiGG, VMH, KEGG or MetaCyc, so a group may be only a fragment of its pathway.

1. ATP:4-amino-5-hydroxymethyl-2-methylpyrimidine 5-phosphotransferase, EC 2.7.1.49
   ATP + Toxopyrimidine → ADP + 4-Amino-5-phosphomethyl-2-methylpyrimidine  (cytosol)

2. ATP:4-amino-2-methyl-5-phosphomethylpyrimidine phosphotransferase, EC 2.7.4.7
   ATP + 4-Amino-5-phosphomethyl-2-methylpyrimidine ⇌ ADP + 4-Amino-2-methyl-5-diphosphomethylpyrimidine  (cytosol)

3. 2-Methyl-4-amino-5-hydroxymethylpyrimidine-diphosphate:4-methyl-5-, EC 2.5.1.3
   H+ + 4-Methyl-5--2-phosphoethyl-thiazole + 4-Amino-2-methyl-5-diphosphomethylpyrimidine ⇌ PPi + Thiamine phosphate  (cytosol)

4. ATP:thiamin-phosphate phosphotransferase, EC 2.7.4.16
   ATP + Thiamine phosphate ⇌ ADP + TPP  (cytosol)

5. Thiamin diphosphate phosphohydrolase, EC 3.6.1.15
   H2O + TPP → Phosphate + H+ + Thiamine phosphate  (cytosol)

6. thiamin phosphatase, extracellular, EC 3.1.3.-, 3.1.3.2
   H2O + Thiamine phosphate → Phosphate + H+ + Thiamin  (cytosol)

7. ATP:thiamin pyrophosphotransferase, EC 2.7.6.2
   ATP + Thiamin → AMP + TPP  (cytosol)

8. ATP:thiamin pyrophosphotransferase, EC 2.7.4.15, 2.7.6.2
   ATP + TPP ⇌ ADP + Thiamin triphosphate  (cytosol)

9. 1-Deoxy-D-xylulose-5-phosphate pyruvate-lyase (carboxylating), EC 2.2.1.7
   Pyruvate + H+ + Glyceraldehyde3-phosphate → CO2 + 1-deoxy-D-xylulose5-phosphate  (cytosol)

10. L-cysteine:[ThiI] sulfurtransferase, EC 2.8.1.7
   L-Cysteine + C15811 ⇌ L-Alanine + C15812  (cytosol)

11. glycine oxidase, EC 1.4.3.19
   Glycine → 3 H+ + Iminoglycine  (cytosol)

Subsystem: Thiamine metabolism